One subsystem of Lactobacillus taiwanensis strain 609u (Tjmoutinho/Lactobacillus), a genome-scale metabolic model of Lactobacillus taiwanensis: 6 reactions and 8 genes.
The model file names no subsystems; reactions are grouped by the subsystem or pathway that their identifiers have in BiGG, VMH, KEGG or MetaCyc, so a group may be only a fragment of its pathway.

1. (R)-Lactate:ferricytochrome-c 2-oxidoreductase, EC 1.1.2.4
   2 Cytochrome c3+ + D-Lactate <-> Pyruvate + 2 H+ + 2 Cytochrome c2+  (cytosol)
   Genes: 508451_._3_._peg_._788

2. Pyruvate:oxygen 2-oxidoreductase (phosphorylating), EC 1.2.3.3
   O2 + Phosphate + Pyruvate + H+ -> CO2 + H2O2 + Acetylphosphate  (cytosol)
   Genes: 508451_._3_._peg_._728

3. (R)-Lactate:NAD+ oxidoreductase, EC 1.1.1.28
   NAD + D-Lactate <-> NADH + Pyruvate + H+  (cytosol)
   Genes: 508451_._3_._peg_._788 or 508451_._3_._peg_._788

4. (S)-Lactate:ferricytochrome-c 2-oxidoreductase, EC 1.1.2.3
   2 Cytochrome c3+ + L-Lactate <-> Pyruvate + 2 H+ + 2 Cytochrome c2+  (cytosol)
   Genes: 508451_._3_._peg_._1066 or 508451_._3_._peg_._1561 or 508451_._3_._peg_._1606 or 508451_._3_._peg_._689

5. phosphate:oxaloacetate carboxy-lyase (adding phosphate;phosphoenolpyruvate-forming), EC 4.1.1.31
   Phosphate + Oxaloacetate + H+ <-> H2O + CO2 + Phosphoenolpyruvate  (cytosol)
   Genes: 508451_._3_._peg_._1436

6. oxaloacetate carboxy-lyase (pyruvate-forming), EC 1.1.1.38, 1.1.1.40, 4.1.1.112
   Oxaloacetate + H+ -> CO2 + Pyruvate  (cytosol)
   Genes: 508451_._3_._peg_._1304

Genes: 508451_._3_._peg_._728, 508451_._3_._peg_._788, 508451_._3_._peg_._1436, 508451_._3_._peg_._1304, 508451_._3_._peg_._1066, 508451_._3_._peg_._1561, 508451_._3_._peg_._1606, 508451_._3_._peg_._689

Subsystem: Pyruvate metabolism